Two-component system - Shewanella putrefaciens 200
KEGG pathway shp02020
Organism: Shewanella putrefaciens 200 (Prokaryotes > Bacteria > other Gammaproteobacteria > Shewanella)
The steps and any description are KEGG's general ones. This genome's genes are matched to them by orthology.
Class: Environmental Information Processing > Signal transduction

Two-component signal transduction systems enable bacteria to sense, respond, and adapt to changes in their environment or in their intracellular state. Each two-component system consists of a sensor protein-histidine kinase (HK) and a response regulator (RR). In the prototypical two-component pathway, the sensor HK phosphorylates its own conserved His residue in response to a signal(s) in the environment. Subsequently, the phosphoryl group of HK is transferred onto a specific Asp residue on the RR. The activated RR can then effect changes in cellular physiology, often by regulating gene expression. Two-component pathways thus often enable cells to sense and respond to stimuli by inducing changes in transcription.

## Interactions and regulation (reference wiring, genes placed by orthology)
* Orthophosphate is linked to Sput200_1303 [phoR] (relation type not given).
* Sput200_1303 [phoR] activates Sput200_1302 [phoB] by phosphorylation.
* Sput200_1302 [phoB] induces expression of Sput200_3297 [ALP].
* Nitrate/Nitrite is linked to Sput200_0616 [narQ] (relation type not given).
* Sput200_0616 [narQ] activates Sput200_0615 [narP] by phosphorylation.
* Magnesium cation is linked to Sput200_0109 [phoQ]/Sput200_2279 [phoQ] (relation type not given).
* Sput200_0109 [phoQ]/Sput200_2279 [phoQ] activates Sput200_0110 [phoP]/Sput200_2278 [phoP] by phosphorylation.
* Polymyxin B is linked to Sput200_0109 [phoQ]/Sput200_2279 [phoQ] (relation type not given).
* Potassium cation is linked to Sput200_0115 [envZ] (relation type not given).
* Sput200_0115 [envZ] activates Sput200_0116 [ompR] by phosphorylation.
* Sput200_0224 [cpxA] activates Sput200_0225 [cpxR] by phosphorylation.
* D-Glucose is linked to Sput200_2546 [rcsF] (relation type not given).
* Sput200_2881 [csrA] induces expression of Sput200_2905 [barA].
* Sput200_2905 [barA] activates Sput200_1658 [uvrY] by phosphorylation.
* L-Noradrenaline/L-Adrenaline activates Sput200_1928 [qseC].
* Sput200_1928 [qseC] activates Sput200_1927 [qseB] by phosphorylation.
* Sput200_1927 [qseB] induces expression of Sput200_2750 [fliC]/Sput200_2751 [fliC], Sput200_2724 [fliA] and Sput200_1284 [motA].
* Potassium cation activates Sput200_3187 [kdpD].
* Sput200_3187 [kdpD] activates Sput200_3186 [kdpE]/Sput200_4214 [kdpE] by phosphorylation.
* Sput200_3186 [kdpE]/Sput200_4214 [kdpE] induces expression of Sput200_3191 [kdpA], Sput200_3190 [kdpB] and Sput200_3189 [kdpC].
* Sput200_1356 [glnD] activates Sput200_1071 [glnB].
* Sput200_1071 [glnB] activates Sput200_0230 [glnL].
* Sput200_0230 [glnL] activates Sput200_0229 [glnG] by phosphorylation.
* Sput200_0229 [glnG] induces expression of Sput200_0276 [glnA]/Sput200_1098 [glnA].
* Nitrogen is linked to Sput200_0230 [glnL] (relation type not given).
* Succinate/(S)-Malate/L-Aspartate is linked to Sput200_2532 [dctB] (relation type not given).
* Sput200_2532 [dctB] activates Sput200_2533 [dctD] by phosphorylation.
* Sput200_0645 [rpoN] induces expression of Sput200_3560 [pilA].
* L-Noradrenaline/L-Adrenaline is linked to Sput200_1928 [qseC] (relation type not given).
* The complex of Sput200_2721 [cheA] + Sput200_3219 [aer] group (Sput200_3219 [aer], Sput200_1201 [aer], Sput200_2863 [aer], Sput200_2778 [mcp], Sput200_0246 [mcp], Sput200_0437 [mcp], Sput200_0592 [mcp], Sput200_1894 [mcp], Sput200_2165 [mcp], Sput200_2450 [mcp], Sput200_2860 [mcp], Sput200_1956 [mcp], Sput200_0985 [mcp], Sput200_1108 [mcp], Sput200_1439 [mcp], Sput200_1889 [mcp], Sput200_0603 [mcp], Sput200_0787 [mcp], Sput200_0921 [mcp], Sput200_0951 [mcp], Sput200_1019 [mcp], Sput200_1451 [mcp], Sput200_2373 [mcp], Sput200_0238 [mcp], Sput200_0550 [mcp], Sput200_3076 [mcp], Sput200_4056 [mcp], Sput200_3123 [mcp], Sput200_3161 [mcp], Sput200_3334 [mcp]) + Sput200_2716 [cheW]/Sput200_2717 [cheW] activates Sput200_2723 [cheY]/Sput200_3451 [cheY], Sput200_2720 [cheB] and Sput200_2345 [cheV] group (Sput200_2345 [cheV], Sput200_2517 [cheV], Sput200_2764 [cheV], Sput200_2936 [cheV]) by phosphorylation.
* Sput200_2720 [cheB] inhibits Sput200_3219 [aer] group by demethylation.
* Sput200_2763 [cheR] activates Sput200_3219 [aer] group by methylation.
* Tetrathionate is linked to Sput200_0596 [ttrS]/Sput200_0459 [ttrS] (relation type not given).
* Sput200_0596 [ttrS]/Sput200_0459 [ttrS] activates Sput200_0597 [ttrR]/Sput200_0457 [ttrR] by phosphorylation.
* Sput200_0597 [ttrR]/Sput200_0457 [ttrR] induces expression of Sput200_0593 [ttrA], Sput200_0595 [ttrB] and Sput200_0594 [ttrC].
* Sput200_2745 [flrA] induces expression of Sput200_2744 [flrB].
* Sput200_2744 [flrB] activates Sput200_2743 [flrC] by phosphorylation.
* Sput200_0645 [rpoN] induces expression of Sput200_2744 [flrB].
* Sput200_0445 [regB] activates Sput200_0446 [regA] by phosphorylation.
* Sput200_0446 [regA] induces expression of Sput200_3403 [UQCRFS1], Sput200_3402 [CYTB], Sput200_3401 [CYC1], Sput200_2030 [ccoN], Sput200_2031 [ccoO], Sput200_2032 [ccoQ], Sput200_2033 [ccoP], Sput200_0927 [cydA]/Sput200_2781 [cydA], Sput200_0926 [cydB]/Sput200_2780 [cydB] and Sput200_2779 [cydX].
* Sput200_2766 [flgM] inhibits Sput200_2724 [fliA].

## Genes
* Sput200_1303: PAS/PAC sensor signal transduction histidine kinase [K07636; EC 2.7.13.3]
* Sput200_1302: two component transcriptional regulator, winged helix family [K07657]
* Sput200_3297: periplasmic alkaline phosphatase, PhoA [K01077; EC 3.1.3.1]
* Sput200_3318: Ca(2+)-dependent phospholipase D, PhoD [K01113; EC 3.1.3.1]
* Sput200_1304: phosphate binding protein [K02040]
* Sput200_0109: integral membrane sensor signal transduction histidine kinase [K07637; EC 2.7.13.3]
* Sput200_2279: two component sensor histidine kinase, PhoQ [K07637; EC 2.7.13.3]
* Sput200_0110: two component transcriptional regulator, winged helix family [K07660]
* Sput200_2278: two component transcriptional regulator, PhoP [K07660]
* Sput200_0115: periplasmic sensor histidine kinase for osmolarity response, EnvZ [K07638; EC 2.7.13.3]
* Sput200_0116: two component transcriptional regulator for porins, OmpR [K07659]
* Sput200_0224: periplasmic sensor histidine kinase, CpxA [K07640; EC 2.7.13.3]
* Sput200_0225: two component transcriptional regulator for periplasmic stress, CpxR [K07662]
* Sput200_0882: efflux transporter, RND family, MFP subunit [K07799]
* Sput200_4101: efflux transporter, RND family, MFP subunit [K07798]
* Sput200_4102: heavy metal efflux pump, CzcA family [K07787]
* Sput200_1928: integral membrane sensor signal transduction histidine kinase [K07645; EC 2.7.13.3]
* Sput200_1927: two component transcriptional regulator, winged helix family [K07666]
* Sput200_2750: flagellin domain protein [K02406]
* Sput200_2751: flagellin domain protein [K02406]
* Sput200_2724: RNA polymerase sigma-28 factor for flagellar operon, FliA [K02405]
* Sput200_1284: stator-force generator of Na+ coupled flagellar motor, PomA [K02556]
* Sput200_3187: osmosensitive K+ channel signal transduction histidine kinase, KdpD [K07646; EC 2.7.13.3]
* Sput200_3186: KDP operon signal transduction regulator, KdpE [K07667]
* Sput200_4214: two component response regulator for KtrAB potassium uptake, KtrE [K07667]
* Sput200_3191: potassium-transporting ATPase, A subunit [K01546]
* Sput200_3190: K+-transporting ATPase, B subunit [K01547; EC 7.2.2.6]
* Sput200_3189: potassium-transporting ATPase, C subunit [K01548]
* Sput200_0610: two component transcriptional regulator for aerobic respiration, ArcA [K07773]
* Sput200_0135: heme A synthase, CtaA [K02259; EC 1.17.99.9]
* Sput200_0001: chromosomal replication initiator protein DnaA [K02313]
* Sput200_0775: malic protein NAD-binding protein [K00027; EC 1.1.1.38]
* Sput200_4206: ABC-2 type sodium transporter, ATPase subunit, NatA [K09697; EC 7.2.2.4]
* Sput200_4207: ABC-2 type sodium transporter, inner membrane subunit, NatB [K09696]
* Sput200_0616: sensor histidine kinase for nitrate/nitrite response, NarQ [K07674; EC 2.7.13.3]
* Sput200_0615: two component transcriptional regulator for nitrate/nitrite response, NarP [K07685]
* Sput200_0212: fumarate reductase, flavoprotein subunit [K00244; EC 1.3.5.1]
* Sput200_0211: fumarate reductae, FeS subunit, FrdB [K00245; EC 1.3.5.1]
* Sput200_0210: fumarate reductase subunit C [K00246]
* Sput200_0209: fumarate reductase D subunit [K00247]
* Sput200_2546: putative lipoprotein [K06080]
* Sput200_2905: hybrid periplasmic sensor histidine kinase, BarA [K07678; EC 2.7.13.3]
* Sput200_1658: two component transcriptional regulator, UvrY [K07689]
* Sput200_2881: carbon storage regulator, CsrA [K03563]
* Sput200_4075: two component transcriptional regulator, LuxR family [K07690]
* Sput200_1981: Beta-lactamase [K01467; EC 3.5.2.6]
* Sput200_4086: Pili assembly chaperone, N-terminal protein [K07346]
* Sput200_4085: fimbrial biogenesis outer membrane usher protein [K07347]
* Sput200_1356: UTP-GlnB uridylyltransferase, GlnD [K00990; EC 2.7.7.59]
* Sput200_1071: nitrogen regulatory protein P-II [K04751]
* Sput200_0230: sensor histidine kinase for nitrogen response, NtrB [K07708; EC 2.7.13.3]
* Sput200_0229: two component, sigma54 specific, transcriptional regulator, Fis family [K07712]
* Sput200_0276: glutamine synthetase, type I [K01915; EC 6.3.1.2]
* Sput200_1098: Glutamate--putrescine ligase [K01915; EC 6.3.1.2]
* Sput200_1206: short chain fatty acid transporter [K02106]
* Sput200_1412: acetyl-CoA acetyltransferase [K00626; EC 2.3.1.9]
* Sput200_2532: C4-dicarboxylate transport sensor protein, DctB [K10125; EC 2.7.13.3]
* Sput200_2533: two component Sigma54 specific transcriptional regulator of C4-dicarboxylate transport, DctD [K10126]
* Sput200_0645: RNA polymerase, sigma 54 subunit, RpoN [K03092]
* Sput200_3560: putative pilus assembly protein major pilin PilA [K02650]
* Sput200_1920: Ni/Fe-hydrogenase, b-type cytochrome subunit [K03620]
* Sput200_2763: MCP methyltransferase, CheR-type [K00575; EC 2.1.1.80]
* Sput200_2778: methyl-accepting chemotaxis sensory transducer [K03406]
* Sput200_0246: methyl-accepting chemotaxis sensory transducer with Cache sensor [K03406]
* Sput200_0437: methyl-accepting chemotaxis sensory transducer [K03406]
* Sput200_0592: methyl-accepting chemotaxis sensory transducer with Pas/Pac sensor [K03406]
* Sput200_1894: methyl-accepting chemotaxis sensory transducer with Cache sensor [K03406]
* Sput200_2165: methyl-accepting chemotaxis sensory transducer [K03406]
* Sput200_2450: methyl-accepting chemotaxis sensory transducer [K03406]
* Sput200_2860: methyl-accepting chemotaxis sensory transducer [K03406]
* Sput200_1956: methyl-accepting chemotaxis sensory transducer [K03406]
* Sput200_0985: methyl-accepting chemotaxis sensory transducer [K03406]
* Sput200_1108: methyl-accepting chemotaxis sensory transducer with Cache sensor [K03406]
* Sput200_1439: methyl-accepting chemotaxis sensory transducer [K03406]
* Sput200_1889: methyl-accepting chemotaxis sensory transducer with Cache sensor [K03406]
* Sput200_0603: methyl-accepting chemotaxis sensory transducer with Cache sensor [K03406]
* Sput200_0787: methyl-accepting chemotaxis sensory transducer [K03406]
* Sput200_0921: methyl-accepting chemotaxis sensory transducer [K03406]
* Sput200_0951: methyl-accepting chemotaxis sensory transducer [K03406]
* Sput200_1019: methyl-accepting chemotaxis sensory transducer [K03406]
* Sput200_1451: methyl-accepting chemotaxis sensory transducer [K03406]
* Sput200_2373: methyl-accepting chemotaxis sensory transducer with Cache sensor [K03406]
* Sput200_0238: methyl-accepting chemotaxis sensory transducer [K03406]
* Sput200_0550: methyl-accepting chemotaxis sensory transducer [K03406]
* Sput200_3076: methyl-accepting chemotaxis sensory transducer with Pas/Pac sensor [K03406]
* Sput200_4056: methyl-accepting chemotaxis sensory transducer with Cache sensor [K03406]
* Sput200_3123: methyl-accepting chemotaxis sensory transducer with Cache sensor [K03406]
* Sput200_3161: methyl-accepting chemotaxis sensory transducer with Cache sensor [K03406]
* Sput200_3334: methyl-accepting chemotaxis sensory transducer with Cache sensor [K03406]
* Sput200_3219: methyl-accepting chemotaxis sensory transducer with Pas/Pac sensor [K03776]
* Sput200_1201: methyl-accepting chemotaxis sensory transducer with Pas/Pac sensor [K03776]
* Sput200_2863: methyl-accepting chemotaxis sensory transducer with Pas/Pac sensor [K03776]
* Sput200_2716: CheW protein [K03408]
* Sput200_2717: CheW domain protein [K03408]
* Sput200_2721: CheA signal transduction histidine kinase [K03407; EC 2.7.13.3]
* Sput200_2723: chemotaxis response regulator receiver, CheY [K03413]
* Sput200_3451: response regulator receiver protein [K03413]
* Sput200_2720: response regulator receiver modulated CheB methylesterase [K03412; EC 3.1.1.61, 3.5.1.44]
* Sput200_2345: chemotaxis response regulator, CheV [K03415]
* Sput200_2517: response regulator receiver modulated CheW protein [K03415]
* Sput200_2764: chemotaxis response regulator, CheV [K03415]
* Sput200_2936: response regulator receiver modulated CheW protein [K03415]
* Sput200_2529: TRAP dicarboxylate transporter, DctP subunit [K11688]
* Sput200_2530: TRAP dicarboxylate transporter, small permease component, DctQ [K11689]
* Sput200_2531: TRAP dicarboxylate transporter, large permease component, DctM [K11690]
* Sput200_0596: sensor histidine kinase for the tetrathionate reductase regulon, TtrS [K13040; EC 2.7.13.3]
* Sput200_0459: sensor histidine kinase for thiosulfate/tetrathionate response, TtrS [K13040; EC 2.7.13.3]
* Sput200_0597: two component response regulator for tetrathionate reductase regulon, TtrR [K13041]
* Sput200_0457: two component transciptional regulator for thiosulfate/tetrathionate response, TtrR [K13041]
* Sput200_0593: tetrathionate reductase, molybdopterin binding subunit, TtrA [K08357]
* Sput200_0595: tetrathionate reductase, 4Fe-4S ferredoxin subunit, TtrB [K08358]
* Sput200_0594: tetrathionate reductase membrane anchored quinol oxidase, TtrC [K08359]
* Sput200_2745: sigma54 specific transcriptional regulator for flagellar biosynthesis, FlrA [K10941]
* Sput200_2744: sensor histidine kinase with PAS sensory domain for flagellar biosynthesis, FlrB [K10942; EC 2.7.13.3]
* Sput200_2743: flagella biosynthesis regulator, FlrC [K10943]
* Sput200_0583: catabolite gene activator, Crp [K10914]
* Sput200_2834: glutaminase A, GlsA [K01425; EC 3.5.1.2]
* Sput200_0445: integral membrane sensor signal transduction histidine kinase [K15011; EC 2.7.13.3]
* Sput200_0446: two component transcriptional regulator, Fis family [K15012]
* Sput200_3403: ubiquinol-cytochrome c reductase, FeS subunit, PetA [K00411; EC 7.1.1.8]
* Sput200_3402: ubiquinol-cytochrome c reductase cytochrome b subunit, PetB [K00412]
* Sput200_3401: ubiquinol-cytochrome c reductase cytochrome c1 subunit, PetC [K00413]
* Sput200_2030: cytochrome c oxidase, cbb3-type, subunit I [K00404; EC 7.1.1.9]
* Sput200_2031: cytochrome c oxidase, cbb3-type, subunit II [K00405]
* Sput200_2032: Cbb3-type cytochrome oxidase component [K00407]
* Sput200_2033: cytochrome c oxidase, cbb3-type, subunit III [K00406]
* Sput200_0927: cytochrome bd ubiquinol oxidase subunit I [K00425; EC 7.1.1.7]
* Sput200_2781: cytochrome bd ubiquinol oxidase subunit I [K00425; EC 7.1.1.7]
* Sput200_0926: cytochrome d ubiquinol oxidase, subunit II [K00426; EC 7.1.1.7]
* Sput200_2780: cytochrome d ubiquinol oxidase, subunit II [K00426; EC 7.1.1.7]
* Sput200_2779: CydAB operon, YbgT-like protein [K00424; EC 7.1.1.7]
* Sput200_0697: type I secretion outer membrane protein, TolC family [K12340]
* Sput200_2708: polysaccharide export protein [K01991]
* Sput200_1776: protein tyrosine phosphatase [K25307; EC 3.1.3.48]
* Sput200_2766: Anti-sigma-28 factor FlgM family protein [K02398]
